MetaCyc:glycolysis IV in an organism or community that the file does not name
Subsystem of Model Exported from COBRA Toolbox (emilpaulitz/PCM), a genome-scale metabolic model of an organism or community that the file does not name. It holds 26 reactions and 16 genes.

1. Pyr kinase, EC 2.7.1.40
   Adenosine 5-diphosphate + Phosphoenolpyruvate + H+, proton → Adenosine 5-triphosphate + Pyruvate  (chloroplast)
   Genes: ATws_4_1G39120 and ATws_4_3G31990

2. ATP:D-fructose-6-phosphate 1-phosphotransferase, EC 2.7.1.11
   Adenosine 5-triphosphate + H+, proton + D-Fructose 6-phosphate → Adenosine 5-diphosphate + Fructose 1,6-bisphosphate  (chloroplast)
   Genes: ATws_4_2G22130

3. Pyr kinase, EC 2.7.1.40
   Adenosine 5-diphosphate + Phosphoenolpyruvate + H+, proton → Adenosine 5-triphosphate + Pyruvate  (chloroplast)
   Genes: ATws_4_3G31990 and ATws_4_5G51490

4. ATP:D-fructose-6-phosphate 1-phosphotransferase, EC 2.7.1.11
   Adenosine 5-triphosphate + H+, proton + D-Fructose 6-phosphate → Adenosine 5-diphosphate + Fructose 1,6-bisphosphate  (chloroplast)
   Genes: ATws_4_5G60030

5. ATP:3-phospho-D-glycerate 1-phosphotransferase (reversible), EC 2.7.2.3
   Adenosine 5-diphosphate + 3-Phospho-D-glyceroyl phosphate → Adenosine 5-triphosphate + 3-Phosphoglycerate  (chloroplast)
   Genes: ATws_4_1G51910

6. ATP:3-phospho-D-glycerate 1-phosphotransferase, EC 2.7.2.3
   Adenosine 5-triphosphate + 3-Phosphoglycerate → Adenosine 5-diphosphate + 3-Phospho-D-glyceroyl phosphate  (chloroplast)
   Genes: ATws_4_1G51910

7. ATP:3-phospho-D-glycerate 1-phosphotransferase (reversible), EC 2.7.2.3
   Adenosine 5-diphosphate + 3-Phospho-D-glyceroyl phosphate → Adenosine 5-triphosphate + 3-Phosphoglycerate  (chloroplast)
   Genes: ATws_4_3G21630

8. ATP:3-phospho-D-glycerate 1-phosphotransferase, EC 2.7.2.3
   Adenosine 5-triphosphate + 3-Phosphoglycerate → Adenosine 5-diphosphate + 3-Phospho-D-glyceroyl phosphate  (chloroplast)
   Genes: ATws_4_3G21630

9. D-glyceraldehyde-3-phosphate:NAD+ oxidoreductase (phosphorylating) (reversible), EC 1.2.1.12
   NADH + H+, proton + 3-Phospho-D-glyceroyl phosphate → Orthophosphate + Glyceraldehyde 3-phosphate + NAD+  (chloroplast)
   Genes: ATws_4_1G25140

10. D-glyceraldehyde-3-phosphate aldose-ketose-isomerase, EC 5.3.1.1
   Glyceraldehyde 3-phosphate → glycerone phosphate  (chloroplast)
   Genes: ATws_4_2G20980

11. D-glyceraldehyde-3-phosphate aldose-ketose-isomerase (reversible), EC 5.3.1.1
   glycerone phosphate → Glyceraldehyde 3-phosphate  (chloroplast)
   Genes: ATws_4_2G20980

12. D-glyceraldehyde-3-phosphate:NAD+ oxidoreductase (phosphorylating), EC 1.2.1.12
   Orthophosphate + Glyceraldehyde 3-phosphate + NAD+ → NADH + H+, proton + 3-Phospho-D-glyceroyl phosphate  (chloroplast)
   Genes: ATws_4_1G25140

13. D-glyceraldehyde-3-phosphate:NAD+ oxidoreductase (phosphorylating) (reversible), EC 1.2.1.12
   NADH + H+, proton + 3-Phospho-D-glyceroyl phosphate → Orthophosphate + Glyceraldehyde 3-phosphate + NAD+  (chloroplast)
   Genes: ATws_4_1G71970

14. D-glyceraldehyde-3-phosphate:NAD+ oxidoreductase (phosphorylating), EC 1.2.1.12
   Orthophosphate + Glyceraldehyde 3-phosphate + NAD+ → NADH + H+, proton + 3-Phospho-D-glyceroyl phosphate  (chloroplast)
   Genes: ATws_4_1G71970

15. D-fructose-1,6-bisphosphate D-glyceraldehyde-3-phosphate-lyase (glycerone-phosphate-forming) (reversible), EC 4.1.2.13
   4 H+, proton + glycerone phosphate + Glyceraldehyde 3-phosphate → Fructose 1,6-bisphosphate  (chloroplast)
   Genes: ATws_4_2G10410

16. D-fructose-1,6-bisphosphate D-glyceraldehyde-3-phosphate-lyase (glycerone-phosphate-forming), EC 4.1.2.13
   Fructose 1,6-bisphosphate → 4 H+, proton + glycerone phosphate + Glyceraldehyde 3-phosphate  (chloroplast)
   Genes: ATws_4_2G10410

17. D-fructose-1,6-bisphosphate D-glyceraldehyde-3-phosphate-lyase (glycerone-phosphate-forming) (reversible), EC 4.1.2.13
   4 H+, proton + glycerone phosphate + Glyceraldehyde 3-phosphate → Fructose 1,6-bisphosphate  (chloroplast)
   Genes: ATws_4_2G21140

18. D-fructose-1,6-bisphosphate D-glyceraldehyde-3-phosphate-lyase (glycerone-phosphate-forming), EC 4.1.2.13
   Fructose 1,6-bisphosphate → 4 H+, proton + glycerone phosphate + Glyceraldehyde 3-phosphate  (chloroplast)
   Genes: ATws_4_2G21140

19. D-fructose-1,6-bisphosphate D-glyceraldehyde-3-phosphate-lyase (glycerone-phosphate-forming) (reversible), EC 4.1.2.13
   4 H+, proton + glycerone phosphate + Glyceraldehyde 3-phosphate → Fructose 1,6-bisphosphate  (chloroplast)
   Genes: ATws_4_4G46160

20. D-fructose-1,6-bisphosphate D-glyceraldehyde-3-phosphate-lyase (glycerone-phosphate-forming), EC 4.1.2.13
   Fructose 1,6-bisphosphate → 4 H+, proton + glycerone phosphate + Glyceraldehyde 3-phosphate  (chloroplast)
   Genes: ATws_4_4G46160

21. D-phosphoglycerate 2,3-phosphomutase (reversible), EC 5.4.2.11
   3-Phosphoglycerate → 2-Phosphoglycerate  (chloroplast)
   Genes: ATws_4_1G30680

22. 2-phospho-D-glycerate hydro-lyase (phosphoenolpyruvate-forming), EC 4.2.1.11
   2-Phosphoglycerate → H2O, water + Phosphoenolpyruvate  (chloroplast)
   Genes: ATws_4_1G66760

23. 2-phospho-D-glycerate hydro-lyase (phosphoenolpyruvate-forming) (reversible), EC 4.2.1.11
   H2O, water + Phosphoenolpyruvate → 2-Phosphoglycerate  (chloroplast)
   Genes: ATws_4_1G66760

24. D-phosphoglycerate 2,3-phosphomutase, EC 5.4.2.11
   2-Phosphoglycerate → 3-Phosphoglycerate  (chloroplast)
   Genes: ATws_4_1G30680

25. D-phosphoglycerate 2,3-phosphomutase (reversible), EC 5.4.2.11
   3-Phosphoglycerate → 2-Phosphoglycerate  (chloroplast)
   Genes: ATws_4_1G70580

26. D-phosphoglycerate 2,3-phosphomutase, EC 5.4.2.11
   2-Phosphoglycerate → 3-Phosphoglycerate  (chloroplast)
   Genes: ATws_4_1G70580